One subsystem of AGORA2 Enterococcus faecalis D1, a genome-scale metabolic model of Enterococcus faecalis D1, version 2.01: 177 reactions and 187 genes (part 1 of 2).

1. 1,5-Diaminopentane (cadaverine) export
   1,5-Diaminopentane [cytosol] => 1,5-Diaminopentane [extracellular space]

2. 2-Oxobutanoate transport via proton symport, reversible
   2-Oxobutanoate [extracellular space] + H+ [extracellular space] <=> 2-Oxobutanoate [cytosol] + H+ [cytosol]

3. 4-aminobenzoic acid transport via proton symport
   4-Aminobenzoate [extracellular space] + H+ [extracellular space] => 4-Aminobenzoate [cytosol] + H+ [cytosol]

4. 5-Fluorouracil transport via Faciliated Diffusion
   5-Fluorouracil [extracellular space] <=> 5-Fluorouracil [cytosol]

5. Acetaldehyde Reversible Transport
   Acetaldehyde [extracellular space] <=> Acetaldehyde [cytosol]

6. N-acetylglucosamine transport via proton symport irreversible
   N-acetyl-D-glucosamine [extracellular space] + H+ [extracellular space] => N-acetyl-D-glucosamine [cytosol] + H+ [cytosol]

7. N-Acetyl-D-glucosamine transport via PEP:Pyr PTS, EC 2.7.1.69
   N-acetyl-D-glucosamine [extracellular space] + Phosphoenolpyruvate [cytosol] => N-acetyl-D-glucosamine 6-phosphate(2-) [cytosol] + Pyruvate [cytosol]
   Genes: (WU9_RS10320 or WU9_RS05770 or WU9_RS05775) and (WU9_RS10320 or WU9_RS05770 or WU9_RS05775) and unknown gene and WU9_RS06300

8. Transport of Pyruvate Reversible via Proton Symport
   H+ [extracellular space] + Pyruvate [extracellular space] <=> H+ [cytosol] + Pyruvate [cytosol]

9. R acetoin diffusion
   (R)-Acetoin [extracellular space] <=> (R)-Acetoin [cytosol]

10. acetate transporter
   Acetate [extracellular space] <=> Acetate [cytosol]

11. adenine transport in via proton symport
   Adenine [extracellular space] + H+ [extracellular space] => Adenine [cytosol] + H+ [cytosol]

12. Adenosine Transport Cnt3
   Adenosine [extracellular space] + H+ [extracellular space] <=> Adenosine [cytosol] + H+ [cytosol]

13. Adenosylcobalamin transport via ABC system
   Adenosylcobalamin [extracellular space] + ATP [cytosol] + H2O [cytosol] => Adenosylcobalamin [cytosol] + ADP [cytosol] + H+ [cytosol] + phosphate [cytosol]
   Genes: 1169247.3.1486_54.peg or 1169247.3.1487_56.peg

14. L-alanyl-L-aspartate transport via ABC system
   L-alanyl-L-aspartate [extracellular space] + ATP [cytosol] + H2O [cytosol] => ADP [cytosol] + L-alanyl-L-aspartate [cytosol] + H+ [cytosol] + phosphate [cytosol]
   Genes: (WU9_RS07245 or WU9_RS17025) or (WU9_RS07235 or WU9_RS17015) or (WU9_RS17030 or WU9_RS07240) or (WU9_RS16930 or WU9_RS14950 or WU9_RS16740 or WU9_RS10310 or WU9_RS08085 or WU9_RS07220 or WU9_RS17010 or WU9_RS08420 or WU9_RS06770 or WU9_RS03925 or WU9_RS11660)

15. L-alanyl-L-glutamine transport via ABC system
   L-alanyl-L-glutamine [extracellular space] + ATP [cytosol] + H2O [cytosol] => ADP [cytosol] + L-alanyl-L-glutamine [cytosol] + H+ [cytosol] + phosphate [cytosol]
   Genes: (WU9_RS17025 or WU9_RS07245) or (WU9_RS07235 or WU9_RS17015) or (WU9_RS17030 or WU9_RS07240) or (WU9_RS16930 or WU9_RS16740 or WU9_RS14950 or WU9_RS10310 or WU9_RS07220 or WU9_RS08085 or WU9_RS08420 or WU9_RS17010 or WU9_RS03925 or WU9_RS06770 or WU9_RS11660)

16. L-alanyl-L-glutamate transport via ABC system
   L-alanyl-L-glutamate [extracellular space] + ATP [cytosol] + H2O [cytosol] => ADP [cytosol] + L-alanyl-L-glutamate [cytosol] + H+ [cytosol] + phosphate [cytosol]
   Genes: (WU9_RS17025 or WU9_RS07245) or (WU9_RS07235 or WU9_RS17015) or (WU9_RS17030 or WU9_RS07240) or (WU9_RS14950 or WU9_RS16740 or WU9_RS16930 or WU9_RS10310 or WU9_RS17010 or WU9_RS08420 or WU9_RS08085 or WU9_RS07220 or WU9_RS11660 or WU9_RS06770 or WU9_RS03925)

17. L-alanylglycine transport via ABC system
   L-alanylglycine [extracellular space] + ATP [cytosol] + H2O [cytosol] => ADP [cytosol] + L-alanylglycine [cytosol] + H+ [cytosol] + phosphate [cytosol]
   Genes: (WU9_RS17025 or WU9_RS07245) or (WU9_RS17015 or WU9_RS07235) or (WU9_RS17030 or WU9_RS07240) or (WU9_RS06770 or WU9_RS03925 or WU9_RS11660 or WU9_RS08085 or WU9_RS07220 or WU9_RS17010 or WU9_RS08420 or WU9_RS10310 or WU9_RS16930 or WU9_RS14950 or WU9_RS16740)

18. L-alanyl-L-histidine transport via ABC system
   L-alanyl-L-histidine [extracellular space] + ATP [cytosol] + H2O [cytosol] => ADP [cytosol] + L-alanyl-L-histidine [cytosol] + H+ [cytosol] + phosphate [cytosol]
   Genes: (WU9_RS07245 or WU9_RS17025) or (WU9_RS17015 or WU9_RS07235) or (WU9_RS07240 or WU9_RS17030) or (WU9_RS14950 or WU9_RS16740 or WU9_RS16930 or WU9_RS10310 or WU9_RS17010 or WU9_RS08420 or WU9_RS08085 or WU9_RS07220 or WU9_RS11660 or WU9_RS06770 or WU9_RS03925)

19. L-alanyl-L-leucine transport via ABC system
   L-alanyl-L-leucine [extracellular space] + ATP [cytosol] + H2O [cytosol] => ADP [cytosol] + L-alanyl-L-leucine [cytosol] + H+ [cytosol] + phosphate [cytosol]
   Genes: (WU9_RS07245 or WU9_RS17025) or (WU9_RS07235 or WU9_RS17015) or (WU9_RS07240 or WU9_RS17030) or (WU9_RS07220 or WU9_RS08085 or WU9_RS08420 or WU9_RS17010 or WU9_RS03925 or WU9_RS06770 or WU9_RS11660 or WU9_RS16930 or WU9_RS16740 or WU9_RS14950 or WU9_RS10310)

20. Transport of Alanine via Pat4
   L-alanine [extracellular space] <=> L-alanine [cytosol]
   Genes: 1169247.3.1030.peg

21. L-alanyl-L-threonine transport via ABC system
   L-alanyl-L-threonine [extracellular space] + ATP [cytosol] + H2O [cytosol] => ADP [cytosol] + L-alanyl-L-threonine [cytosol] + H+ [cytosol] + phosphate [cytosol]
   Genes: (WU9_RS17025 or WU9_RS07245) or (WU9_RS17015 or WU9_RS07235) or (WU9_RS07240 or WU9_RS17030) or (WU9_RS16740 or WU9_RS14950 or WU9_RS16930 or WU9_RS10310 or WU9_RS08420 or WU9_RS17010 or WU9_RS07220 or WU9_RS08085 or WU9_RS11660 or WU9_RS03925 or WU9_RS06770)

22. Allatoin transport in via proton symport
   Allantoin [extracellular space] + H+ [extracellular space] <=> Allantoin [cytosol] + H+ [cytosol]
   Genes: WU9_RS17745 or WU9_RS16515

23. arbutin transport via PEP:Pyr PTS
   Arbutin [extracellular space] + Phosphoenolpyruvate [cytosol] => Arbutin 6-phosphate [cytosol] + Pyruvate [cytosol]
   Genes: unknown gene and (WU9_RS10775 or WU9_RS14350 or WU9_RS03685 or WU9_RS04735) and (WU9_RS03685 or WU9_RS04735 or WU9_RS10775 or WU9_RS14350) and (WU9_RS10775 or WU9_RS14350 or WU9_RS03685 or WU9_RS04735) and WU9_RS06300

24. L-arabinose transport via ABC system, EC 3.6.3.17
   L-arabinose [extracellular space] + ATP [cytosol] + H2O [cytosol] => ADP [cytosol] + L-arabinose [cytosol] + H+ [cytosol] + phosphate [cytosol]
   Genes: (WU9_RS13220 and WU9_RS13215 and WU9_RS13210) or WU9_RS07375

25. L-arginine transport via ABC system, EC 3.6.3.21
   L-arginine [extracellular space] + ATP [cytosol] + H2O [cytosol] => ADP [cytosol] + L-arginine [cytosol] + H+ [cytosol] + phosphate [cytosol]
   Genes: 1169247.3.758_30.peg

26. Y+Lat2 Utilized Transport
   L-arginine [extracellular space] + Ornithine [cytosol] <=> L-arginine [cytosol] + Ornithine [extracellular space]
   Genes: 1169247.3.153.peg

27. L arginine transport in via proton symport
   L-arginine [extracellular space] + H+ [extracellular space] => L-arginine [cytosol] + H+ [cytosol]

28. arsenobetaine transport in via ABC system
   Arsenobetaine [extracellular space] + ATP [cytosol] + H2O [cytosol] => ADP [cytosol] + Arsenobetaine [cytosol] + H+ [cytosol] + phosphate [cytosol]
   Genes: WU9_RS14540 and WU9_RS14545 and WU9_RS14545

29. L-asparagine reversible transport via proton symport
   L-asparagine [extracellular space] + H+ [extracellular space] <=> L-asparagine [cytosol] + H+ [cytosol]

30. L-aspartate reversible transport via proton symport
   L-aspartate [extracellular space] + H+ [extracellular space] <=> L-aspartate [cytosol] + H+ [cytosol]

31. Calcium transport via proton antiport, irreversible
   calcium(2+) [extracellular space] + H+ [cytosol] => calcium(2+) [cytosol] + H+ [extracellular space]

32. Cob(1)alamin transport via ABC system, EC 3.6.3.33
   ATP [cytosol] + Cob(I)alamin [extracellular space] + H2O [cytosol] => ADP [cytosol] + Cob(I)alamin [cytosol] + H+ [cytosol] + phosphate [cytosol]
   Genes: unknown gene and WU9_RS10920 and WU9_RS10925 and WU9_RS10930

33. Cob(II)alamin transport via ABC system
   ATP [cytosol] + Cob(II)alamin [extracellular space] + H2O [cytosol] => ADP [cytosol] + Cob(II)alamin [cytosol] + H+ [cytosol] + phosphate [cytosol]
   Genes: WU9_RS10930 and WU9_RS10925 and WU9_RS10920

34. cadmium transport out via ABC system, EC 3.6.3.3, 3.6.3.46
   ATP [cytosol] + Cadmium [cytosol] + H2O [cytosol] => ADP [cytosol] + Cadmium [extracellular space] + H+ [cytosol] + phosphate [cytosol]
   Genes: WU9_RS10105 or WU9_RS04865 or WU9_RS07070 or WU9_RS06525 or WU9_RS14470

35. cellobiose transport via PEPPyr PTS
   cellobiose [extracellular space] + Phosphoenolpyruvate [cytosol] => 6-Phospho-beta-D-glucosyl-(1,4)-D-glucose [cytosol] + Pyruvate [cytosol]
   Genes: ((WU9_RS07760 or WU9_RS10410 or WU9_RS07790 or WU9_RS04840 or WU9_RS08895 or WU9_RS06895) and WU9_RS07785) or (WU9_RS11555 or WU9_RS07780 or WU9_RS07755 or WU9_RS08890)

36. L-cysteinylglycine transport via ABC system
   ATP [cytosol] + L-cysteinylglycine [extracellular space] + H2O [cytosol] => ADP [cytosol] + L-cysteinylglycine [cytosol] + H+ [cytosol] + phosphate [cytosol]
   Genes: (WU9_RS07245 or WU9_RS17025) or (WU9_RS17015 or WU9_RS07235) or (WU9_RS07240 or WU9_RS17030) or (WU9_RS17010 or WU9_RS08420 or WU9_RS08085 or WU9_RS07220 or WU9_RS11660 or WU9_RS06770 or WU9_RS03925 or WU9_RS14950 or WU9_RS16740 or WU9_RS16930 or WU9_RS10310)

37. choline transport via ABC system
   ATP [cytosol] + Choline [extracellular space] + H2O [cytosol] => ADP [cytosol] + Choline [cytosol] + H+ [cytosol] + phosphate [cytosol]
   Genes: WU9_RS07025 and WU9_RS07030 and WU9_RS07020 and WU9_RS07035

38. Choline ABC transport
   ATP [cytosol] + Choline sulfate [extracellular space] + H2O [cytosol] => ADP [cytosol] + Choline sulfate [cytosol] + H+ [cytosol] + phosphate [cytosol]
   Genes: WU9_RS07035 and WU9_RS07030 and WU9_RS07020 and WU9_RS07025

39. citrate transport in via proton symport
   Citrate [extracellular space] + H+ [extracellular space] => Citrate [cytosol] + H+ [cytosol]

40. CO2 Transporter via Diffusion
   CO2 [extracellular space] <=> CO2 [cytosol]

41. cobalt transport in/out via permease (no H+)
   Co2+ [cytosol] <=> Co2+ [extracellular space]
   Genes: WU9_RS07630

42. L-carnitine transport via ABC system
   ATP [cytosol] + L-Carnitine [extracellular space] + H2O [cytosol] => ADP [cytosol] + L-Carnitine [cytosol] + H+ [cytosol] + phosphate [cytosol]
   Genes: WU9_RS07035 and WU9_RS07025 and WU9_RS07030 and WU9_RS07020

43. cytosine transport in via proton symport
   cytosine [extracellular space] + H+ [extracellular space] => cytosine [cytosol] + H+ [cytosol]
   Genes: WU9_RS17745

44. Crotono-betaine ABC transport
   ATP [cytosol] + crotonobetaine [extracellular space] + H2O [cytosol] => ADP [cytosol] + crotonobetaine [cytosol] + H+ [cytosol] + phosphate [cytosol]
   Genes: WU9_RS14545 and WU9_RS14540 and WU9_RS14545

45. L-cysteine reversible transport via proton symport
   L-cysteine [extracellular space] + H+ [extracellular space] <=> L-cysteine [cytosol] + H+ [cytosol]

46. Gemcitabine (2,2-difluorodeoxycytidine) Purine nucleoside ABC transporter
   ATP [cytosol] + Gemcitabine [extracellular space] + H2O [cytosol] => ADP [cytosol] + Gemcitabine [cytosol] + H+ [cytosol] + phosphate [cytosol]
   Genes: 1169247.3.177_22.peg or 1169247.3.178_22.peg or 1169247.3.179_23.peg or 1169247.3.180_24.peg or 1169247.3.181_25.peg

47. 2,2-Difluorodeoxyuridine export
   2,2-Difluorodeoxyuridine [cytosol] => 2,2-Difluorodeoxyuridine [extracellular space]
   Genes: 1169247.3.177_22.peg or 1169247.3.178_22.peg or 1169247.3.179_23.peg or 1169247.3.180_24.peg or 1169247.3.181_25.peg

48. L-Dopa/Dopamine antiport
   L-dopa [extracellular space] + Dopamine [cytosol] <=> L-dopa [cytosol] + Dopamine [extracellular space]
   Genes: 1169247.3.506.peg

49. L-Dopa/Dopamine antiport via Na+ and proton
   L-dopa [extracellular space] + Dopamine [cytosol] + H+ [cytosol] + Sodium [extracellular space] <=> L-dopa [cytosol] + Dopamine [extracellular space] + H+ [extracellular space] + Sodium [cytosol]
   Genes: 1169247.3.507.peg

50. Deoxyribose transport via ABC system
   ATP [cytosol] + 2-deoxy-D-ribose [extracellular space] + H2O [cytosol] => ADP [cytosol] + 2-deoxy-D-ribose [cytosol] + H+ [cytosol] + phosphate [cytosol]
   Genes: unknown genes and WU9_RS16330

51. Ethanolamine transport in via proton symport
   Ethanolamine [extracellular space] + H+ [extracellular space] => Ethanolamine [cytosol] + H+ [cytosol]
   Genes: WU9_RS10830

52. ethanol reversible transport via proton symport
   Ethanol [extracellular space] + H+ [extracellular space] <=> Ethanol [cytosol] + H+ [cytosol]

53. 5-fluorocytosine transport via Faciliated Diffusion
   5-Fluorocytosine [extracellular space] <=> 5-Fluorocytosine [cytosol]

54. iron (II) transport via ABC system
   ATP [cytosol] + Fe2+ [extracellular space] + H2O [cytosol] => ADP [cytosol] + Fe2+ [cytosol] + H+ [cytosol] + phosphate [cytosol]
   Genes: WU9_RS05450

55. iron (III) transport via ABC system, EC 3.6.3.30
   ATP [cytosol] + Fe3+ [extracellular space] + H2O [cytosol] => ADP [cytosol] + Fe3+ [cytosol] + H+ [cytosol] + phosphate [cytosol]

56. Ferrichrome transport via ABC module
   ATP [cytosol] + Ferrichrome [extracellular space] + H2O [cytosol] => ADP [cytosol] + Ferrichrome [cytosol] + H+ [cytosol] + phosphate [cytosol]
   Genes: (WU9_RS16940 and (WU9_RS16950 or WU9_RS16945) and WU9_RS16935) or unknown genes and WU9_RS04320)

57. Folate Transport by ABCa11
   ATP [cytosol] + Folate [cytosol] + H2O [cytosol] => ADP [cytosol] + Folate [extracellular space] + H+ [cytosol] + phosphate [cytosol]
   Genes: 1169247.3.804_25.peg

58. Folate secretion
   Folate [cytosol] => Folate [extracellular space]

59. formate transport in via proton symport
   Formate [extracellular space] + H+ [extracellular space] <=> Formate [cytosol] + H+ [cytosol]
   Genes: WU9_RS16875 or WU9_RS10035

60. D-fructose transport via PEP:Pyr PTS
   D-Fructose [extracellular space] + Phosphoenolpyruvate [cytosol] => D-Fructose 1-phosphate [cytosol] + Pyruvate [cytosol]
   Genes: (WU9_RS10335 or WU9_RS06330 or WU9_RS10345) and WU9_RS06300 and (WU9_RS10345 or WU9_RS06330 or WU9_RS10340 or WU9_RS10335) and (WU9_RS06330 or WU9_RS10345 or WU9_RS10335) and unknown gene

61. Transport of D-Fructose via Uniport
   D-Fructose [extracellular space] <=> D-Fructose [cytosol]

62. Galactitol transport via PEP:Pyr PTS
   galactitol [extracellular space] + Phosphoenolpyruvate [cytosol] => Galactitol 1-phosphate [cytosol] + Pyruvate [cytosol]
   Genes: unknown genes and WU9_RS06300 and unknown genes

63. D-galactose transport via ABC system, EC 3.6.3.17
   ATP [cytosol] + D-Galactose [extracellular space] + H2O [cytosol] => ADP [cytosol] + D-Galactose [cytosol] + H+ [cytosol] + phosphate [cytosol]

64. Galactose Transport (Uniport)
   D-Galactose [extracellular space] <=> D-Galactose [cytosol]

65. D-glucosamine transport via PEP:Pyr PTS
   D-Glucosamine [extracellular space] + Phosphoenolpyruvate [cytosol] => D-Glucosamine 6-phosphate [cytosol] + Pyruvate [cytosol]
   Genes: WU9_RS06300 and unknown gene

66. gbbtn[c] ABC transport
   ATP [cytosol] + gamma-butyrobetaine [extracellular space] + H2O [cytosol] => ADP [cytosol] + gamma-butyrobetaine [cytosol] + H+ [cytosol] + phosphate [cytosol]
   Genes: WU9_RS14545 and WU9_RS14540 and WU9_RS14545

67. D-gluconate transport via proton symport, reversible
   D-gluconate [extracellular space] + H+ [extracellular space] <=> D-gluconate [cytosol] + H+ [cytosol]

68. D-glucose transport via ABC system, EC 3.6.3.17
   ATP [cytosol] + D-glucose [extracellular space] + H2O [cytosol] => ADP [cytosol] + D-glucose [cytosol] + H+ [cytosol] + phosphate [cytosol]
   Genes: (WU9_RS13210 and WU9_RS13215 and WU9_RS13220) or WU9_RS07375

69. D-glucose transport via PEP:Pyr PTS
   D-glucose [extracellular space] + Phosphoenolpyruvate [cytosol] => D-Glucose 6-phosphate [cytosol] + Pyruvate [cytosol]
   Genes: (WU9_RS13810 and unknown genes and WU9_RS06300 and WU9_RS13810 and unknown gene) or ((WU9_RS07470 or WU9_RS03765) and (WU9_RS07470 or WU9_RS03765))

70. L-glutamine transport via ABC system, EC 3.6.3.21
   ATP [cytosol] + L-glutamine [extracellular space] + H2O [cytosol] => ADP [cytosol] + L-glutamine [cytosol] + H+ [cytosol] + phosphate [cytosol]
   Genes: 1169247.3.1519_24.peg

71. L-glutamate transport via proton symport, reversible
   L-glutamate [extracellular space] + H+ [extracellular space] <=> L-glutamate [cytosol] + H+ [cytosol]
   Genes: WU9_RS05025

72. Glycyl-L-asparagine transport via ABC system
   ATP [cytosol] + Glycyl-L-asparagine [extracellular space] + H2O [cytosol] => ADP [cytosol] + Glycyl-L-asparagine [cytosol] + H+ [cytosol] + phosphate [cytosol]
   Genes: (WU9_RS07245 or WU9_RS17025) or (WU9_RS17015 or WU9_RS07235) or (WU9_RS07240 or WU9_RS17030) or (WU9_RS16930 or WU9_RS14950 or WU9_RS16740 or WU9_RS10310 or WU9_RS08085 or WU9_RS07220 or WU9_RS17010 or WU9_RS08420 or WU9_RS06770 or WU9_RS03925 or WU9_RS11660)

73. Glycyl-L-aspartate transport via ABC system
   ATP [cytosol] + Glycyl-L-aspartate [extracellular space] + H2O [cytosol] => ADP [cytosol] + Glycyl-L-aspartate [cytosol] + H+ [cytosol] + phosphate [cytosol]
   Genes: (WU9_RS07245 or WU9_RS17025) or (WU9_RS17015 or WU9_RS07235) or (WU9_RS07240 or WU9_RS17030) or (WU9_RS10310 or WU9_RS16740 or WU9_RS14950 or WU9_RS16930 or WU9_RS11660 or WU9_RS03925 or WU9_RS06770 or WU9_RS08420 or WU9_RS17010 or WU9_RS07220 or WU9_RS08085)

74. Glycine betaine transport via ABC system
   ATP [cytosol] + glycine betaine [extracellular space] + H2O [cytosol] => ADP [cytosol] + glycine betaine [cytosol] + H+ [cytosol] + phosphate [cytosol]
   Genes: (WU9_RS14545 and WU9_RS14540 and WU9_RS14545) or WU9_RS06120 or WU9_RS06125 or WU9_RS14540

75. Gly-Cys ABC transporter
   ATP [cytosol] + Gly-Cys [extracellular space] + H2O [cytosol] => ADP [cytosol] + Gly-Cys [cytosol] + H+ [cytosol] + phosphate [cytosol]
   Genes: (WU9_RS17025 or WU9_RS07245) or (WU9_RS17015 or WU9_RS07235) or (WU9_RS07240 or WU9_RS17030) or (WU9_RS08085 or WU9_RS07220 or WU9_RS17010 or WU9_RS08420 or WU9_RS06770 or WU9_RS03925 or WU9_RS11660 or WU9_RS16930 or WU9_RS14950 or WU9_RS16740 or WU9_RS10310)

76. Glycerol Transport via Channel
   Glycerol [cytosol] <=> Glycerol [extracellular space]
   Genes: WU9_RS12080

77. Glycyl-L-glutamine transport via ABC system
   ATP [cytosol] + Glycyl-L-glutamine [extracellular space] + H2O [cytosol] => ADP [cytosol] + Glycyl-L-glutamine [cytosol] + H+ [cytosol] + phosphate [cytosol]
   Genes: (WU9_RS07245 or WU9_RS17025) or (WU9_RS17015 or WU9_RS07235) or (WU9_RS17030 or WU9_RS07240) or (WU9_RS11660 or WU9_RS06770 or WU9_RS03925 or WU9_RS17010 or WU9_RS08420 or WU9_RS08085 or WU9_RS07220 or WU9_RS10310 or WU9_RS14950 or WU9_RS16740 or WU9_RS16930)

78. Glycyl-L-glutamate transport via ABC system
   ATP [cytosol] + Glycyl-L-glutamate [extracellular space] + H2O [cytosol] => ADP [cytosol] + Glycyl-L-glutamate [cytosol] + H+ [cytosol] + phosphate [cytosol]
   Genes: (WU9_RS17025 or WU9_RS07245) or (WU9_RS17015 or WU9_RS07235) or (WU9_RS17030 or WU9_RS07240) or (WU9_RS11660 or WU9_RS03925 or WU9_RS06770 or WU9_RS08420 or WU9_RS17010 or WU9_RS07220 or WU9_RS08085 or WU9_RS10310 or WU9_RS16740 or WU9_RS14950 or WU9_RS16930)

79. Transport of Glycylleucine by the Apical Pept1 Amino Acid Transporters
   Glycylleucine [extracellular space] + H+ [extracellular space] => Glycylleucine [cytosol] + H+ [cytosol]
   Genes: (WU9_RS07245 or WU9_RS17025) or (WU9_RS17015 or WU9_RS07235) or (WU9_RS17030 or WU9_RS07240) or (WU9_RS17010 or WU9_RS08420 or WU9_RS08085 or WU9_RS07220 or WU9_RS11660 or WU9_RS06770 or WU9_RS03925 or WU9_RS14950 or WU9_RS16740 or WU9_RS16930 or WU9_RS10310)

80. Glycyl-L-methionine transport via ABC system
   ATP [cytosol] + Glycyl-L-methionine [extracellular space] + H2O [cytosol] => ADP [cytosol] + Glycyl-L-methionine [cytosol] + H+ [cytosol] + phosphate [cytosol]
   Genes: (WU9_RS17025 or WU9_RS07245) or (WU9_RS17015 or WU9_RS07235) or (WU9_RS17030 or WU9_RS07240) or (WU9_RS11660 or WU9_RS06770 or WU9_RS03925 or WU9_RS17010 or WU9_RS08420 or WU9_RS08085 or WU9_RS07220 or WU9_RS10310 or WU9_RS14950 or WU9_RS16740 or WU9_RS16930)

81. Glycyl-L-phenylalanine transport via ABC system
   ATP [cytosol] + Glycylphenylalanine [extracellular space] + H2O [cytosol] => ADP [cytosol] + Glycylphenylalanine [cytosol] + H+ [cytosol] + phosphate [cytosol]
   Genes: (WU9_RS07245 or WU9_RS17025) or (WU9_RS17015 or WU9_RS07235) or (WU9_RS17030 or WU9_RS07240) or (WU9_RS08085 or WU9_RS07220 or WU9_RS17010 or WU9_RS08420 or WU9_RS06770 or WU9_RS03925 or WU9_RS11660 or WU9_RS16930 or WU9_RS14950 or WU9_RS16740 or WU9_RS10310)

Subsystem: Transport, extracellular